A KEGG organism pathway
Organism: Ruminococcus sp. FMB-CY1 (Prokaryotes > Bacteria > Clostridia > Ruminococcus)
Derived from the reference map by orthology, which does not show that the pathway is active here.
Only part of this genome's gene assignments is listed here.

Reactions
Malonyl-[acp] methyl ester => 3-Ketoglutaryl-[acp] methyl ester. Malonyl-[acp] methyl ester + Malonyl-[acyl-carrier protein] <=> 3-Ketoglutaryl-[acp] methyl ester + CO2 + Acyl-carrier protein (R10115, EC 2.3.1.179). Catalysed by 3-oxoacyl-[acyl-carrier-protein] synthase II: fabF (LCN94_05325), fabF (LCN94_10625).
3-Ketoglutaryl-[acp] methyl ester => 3-Hydroxyglutaryl-[acp] methyl ester. 3-Ketoglutaryl-[acp] methyl ester + NADPH + H+ <=> 3-Hydroxyglutaryl-[acp] methyl ester + NADP+ (R10116, EC 1.1.1.100). Catalysed by 3-oxoacyl-[acyl-carrier protein] reductase: fabG (LCN94_10630).
Glutaryl-[acp] methyl ester => 3-Ketopimeloyl-[acp] methyl ester. Glutaryl-[acp] methyl ester + Malonyl-[acyl-carrier protein] <=> 3-Ketopimeloyl-[acp] methyl ester + CO2 + Acyl-carrier protein (R10119, EC 2.3.1.179). Catalysed by 3-oxoacyl-[acyl-carrier-protein] synthase II: fabF.
3-Ketopimeloyl-[acp] methyl ester => 3-Hydroxypimeloyl-[acp] methyl ester. 3-Ketopimeloyl-[acp] methyl ester + NADPH + H+ <=> 3-Hydroxypimeloyl-[acp] methyl ester + NADP+ (R10120, EC 1.1.1.100). Catalysed by 3-oxoacyl-[acyl-carrier protein] reductase: fabG.
Dethiobiotin => Biotin. Dethiobiotin + Sulfur donor + 2 S-Adenosyl-L-methionine + 2 e- + 2 H+ <=> Biotin + 2 L-Methionine + 2 5'-Deoxyadenosine (R01078, EC 2.8.1.6). Catalysed by biotin synthase: hydE (LCN94_00740).

This pathway is Biotin metabolism - Ruminococcus sp. FMB-CY1.
KEGG pathway ruc00780
Class: Metabolism > Metabolism of cofactors and vitamins
